Cardiolipin Biosynthesis CL(12:0/a-13:0/a-21:0/25:0) (SMP0191909)

Organism: Homo sapiens
Category: Metabolite Pathway / Metabolic

Summary:
Cardiolipin (CL) is an important component of the inner mitochondrial membrane where it constitutes about 20% of the total lipid composition. It is essential for the optimal function of numerous enzymes that are involved in mitochondrial energy metabolism (Wikipedia). Cardiolipin biosynthesis occurs mainly in the mitochondria, but there also exists an alternative synthesis route for CDP-diacylglycerol that takes place in the endoplasmic reticulum. This second route may supplement this pathway. All membrane-localized enzymes are coloured dark green in the image. First, dihydroxyacetone phosphate (or glycerone phosphate) from glycolysis is used by the cytosolic enzyme glycerol-3-phosphate dehydrogenase [NAD(+)] to synthesize sn-glycerol 3-phosphate. Second, the mitochondrial outer membrane enzyme glycerol-3-phosphate acyltransferase esterifies an acyl-group to the sn-1 position of sn-glycerol 3-phosphate to form 1-acyl-sn-glycerol 3-phosphate (lysophosphatidic acid or LPA). Third, the enzyme 1-acyl-sn-glycerol-3-phosphate acyltransferase converts LPA into phosphatidic acid (PA or 1,2-diacyl-sn-glycerol 3-phosphate) by esterifying an acyl-group to the sn-2 position of the glycerol backbone. PA is then transferred to the inner mitochondrial membrane to continue cardiolipin synthesis. Fourth, magnesium-dependent phosphatidate cytidylyltransferase catalyzes the conversion of PA into CDP-diacylglycerol. Fifth, CDP-diacylglycerol--glycerol-3-phosphate 3-phosphatidyltransferase synthesizes phosphatidylglycerophosphate (PGP). Sixth, phosphatidylglycerophosphatase and protein-tyrosine phosphatase dephosphorylates PGP to form phosphatidylglycerol (PG). Last, cardiolipin synthase catalyzes the synthesis of cardiolipin by transferring a phosphatidyl group from a second CDP-diacylglycerol to PG. It requires a divalent metal cation cofactor.

References:
PMID 16678169, PMID 21173190, PMID 22409430, PMID 18238778, PMID 16460752, PMID 24549054, PMID 7772607, PMID 14702039, PMID 17974005